Beta oxidation of unsaturated fatty acids (n-7) (peroxisomal) in Homo sapiens
Subsystem of LIHC (SysBioChalmers/EnzymeConstrained_humanModels), a genome-scale metabolic model of Homo sapiens. It holds 8 reactions and 9 genes.

1. HMR_3356, EC 1.3.3.6
   (13Z)-eicosenoyl-CoA + O2 → H2O2 + trans,cis-2,13-eicosadienoyl-CoA  (peroxisome)
   Genes: ACOX3 or ACOX1

2. HMR_3357, EC 4.2.1.17
   H2O + trans,cis-2,13-eicosadienoyl-CoA → 3(S)-hydroxy-13-cis-eicosenoyl-CoA  (peroxisome)
   Genes: HADHA and EHHADH and ECI1 and ECI2

3. HMR_3358, EC 1.1.1.35, 1.1.1.211
   3(S)-hydroxy-13-cis-eicosenoyl-CoA + NAD+ → 3-oxo-13-cis-eicosenoyl-CoA + H+ + NADH  (peroxisome)
   Genes: ACAA1 and EHHADH and HSD17B4

4. HMR_3359, EC 2.3.1.16
   3-oxo-13-cis-eicosenoyl-CoA + CoA → acetyl-CoA + cis-vaccenoyl-CoA  (peroxisome)
   Genes: ACAA1 and MYO5B

5. HMR_3360, EC 1.3.3.6
   cis-vaccenoyl-CoA + O2 → H2O2 + trans,cis-octadeca-2,11-dienoyl-CoA  (peroxisome)
   Genes: ACOX3 or ACOX1

6. HMR_3361, EC 4.2.1.17
   H2O + trans,cis-octadeca-2,11-dienoyl-CoA → (S)-3-hydroxy-11-cis-octadecenoyl-CoA  (peroxisome)
   Genes: HADHA and EHHADH and ECI1 and ECI2

7. HMR_3362, EC 1.1.1.35, 1.1.1.211
   (S)-3-hydroxy-11-cis-octadecenoyl-CoA + NAD+ → 3-oxo-11-cis-octadecenoyl-CoA + H+ + NADH  (peroxisome)
   Genes: ACAA1 and EHHADH and HSD17B4

8. HMR_3363, EC 2.3.1.16
   3-oxo-11-cis-octadecenoyl-CoA + CoA → acetyl-CoA + palmitoleoyl-CoA  (peroxisome)
   Genes: ACAA1 and MYO5B